MEintmetabat6647Balanced (celawson87/reverseEcology): genome-scale metabolic model of an organism or community that the file does not name
File MEintmetabat6647Balanced.xml in the GitHub repository celawson87/reverseEcology.

The model has 436 reactions, 610 metabolites and 252 genes. Metabolites by compartment: cytoplasm 572, extracellular 38.

Subsystems (reactions, genes):
- mycolic acid synthesis|Fatty Acid Biosynthesis FASII: 52, 4
- Glycerolipid and Glycerophospholipid Metabolism in Bacteria: 26, 4
- ABC transporter dipeptide (TC 3.A.1.5.2): 19, 4
- Recycling of Peptidoglycan Amino Acids|Protein degradation: 18, 5
- Phosphate metabolism|Glycerolipid and Glycerophospholipid Metabolism in Bacteria: 16, 2
- Isoleucine degradation|Acetyl-CoA fermentation to Butyrate|Valine degradation|n-Phenylalkanoic acid degradation|Polyhydroxybutyrate metabolism: 10, 1
- Teichoic and lipoteichoic acids biosynthesis|Methicillin resistance in Staphylococci|Teichuronic acid biosynthesis: 10, 1
- Purine conversions|pyrimidine conversions: 9, 1
- Coenzyme A Biosynthesis: 8, 6
- Isobutyryl-CoA to Propionyl-CoA Module|Isoleucine degradation|Branched chain amino acid degradation regulons: 8, 1
- TCA Cycle: 7, 6
- Xanthosine utilization (xap region): 7, 1
- Peptidoglycan Biosynthesis|Peptidoglycan Biosynthesis 2: 7, 5
- Methylglyoxal Metabolism|Glycerolipid and Glycerophospholipid Metabolism in Bacteria|Entner-Doudoroff Pathway|Pyruvate metabolism II: acetyl-CoA, acetogenesis from pyruvate: 6, 3
- Reactions with no subsystem: 6, 8
- Coenzyme A Biosynthesis|Branched-Chain Amino Acid Biosynthesis: 6, 1
- Purine conversions: 6, 6
- polyprenyl synthesis|Nonmevalonate Branch of Isoprenoid Biosynthesis|Isoprenoid Biosynthesis: 5, 2
- Proteorhodopsin|Polyprenyl Diphosphate Biosynthesis: 4, 1
- Choline and Betaine Uptake and Betaine Biosynthesis: 4, 3
- Branched-Chain Amino Acid Biosynthesis|Leucine Biosynthesis: 4, 4
- Succinate dehydrogenase: 4, 6
- Respiratory Complex I: 4, 15
- Menaquinone and Phylloquinone Biosynthesis: 4, 5
- Fermentations: Lactate|Lactate utilization|Respiratory dehydrogenases 1|Fermentations: Mixed acid: 4, 1
- ABC transporter branched-chain amino acid (TC 3.A.1.4.1): 3, 1
- YgfZ|TCA Cycle|Succinate dehydrogenase|Serine-glyoxylate cycle: 3, 3
- Auxin biosynthesis|Aromatic amino acid degradation: 3, 1
- Methionine Biosynthesis: 3, 1
- Coenzyme B12 biosynthesis: 3, 1
- Proteorhodopsin|Carotenoids: 3, 1
- Alanine biosynthesis|Leucine Biosynthesis|Isoleucine degradation|Aminotransferases:Aromatic Pathway and More, A work in progress|Pyruvate Alanine Serine Interconversions|Dehydrogenase complexes|Branched-Chain Amino Acid Biosynthesis|Leucine Degradation and HMG-CoA Metabolism|Methionine Salvage|Branched chain amino acid degradation regulons|Valine degradation: 3, 1
- Folate Biosynthesis|Folate Biosynthesis (Phoenix Copy): 3, 1
- Histidine Degradation: 3, 3
- Peptidoglycan Biosynthesis|Photorespiration (oxidative C2 cycle)|Glutamine synthetases|Peptidoglycan Biosynthesis 2|Glutamine, Glutamate, Aspartate and Asparagine Biosynthesis|Ammonia assimilation: 3, 1
- Auxin biosynthesis|Tryptophan synthesis: 3, 2
- Lysine Biosynthesis DAP Pathway: 3, 3
- MLST|Purine conversions: 3, 1
- Arginine Biosynthesis extended|Arginine Biosynthesis: 2, 2
- Common Pathway For Synthesis of Aromatic Compounds (DAHP synthase to chorismate)|Chorismate Synthesis: 2, 2
- Phosphate metabolism|NAD and NADP cofactor biosynthesis global: 2, 3
- Proline, 4-hydroxyproline uptake and utilization|Arginine and Ornithine Degradation: 2, 1
- Cobalt-zinc-cadmium resistance: 2, 1
- Calvin-Benson cycle|Pentose phosphate pathway: 2, 1
- Folate Biosynthesis|Folate Biosynthesis (Phoenix Copy)|Chorismate: Intermediate for synthesis of PAPA antibiotics, PABA, anthranilate, 3-hydroxyanthranilate and more.|Tryptophan synthesis: 2, 2
- Glycine and Serine Utilization|Glycine cleavage system|Photorespiration (oxidative C2 cycle): 2, 3
- Nitrate and nitrite ammonification: 2, 6
- Pyruvate Alanine Serine Interconversions: 2, 1
- Folate Biosynthesis|Folate Biosynthesis (Phoenix Copy)|pyrimidine conversions: 2, 1
- YgfZ|Methionine Biosynthesis|5-FCL-like protein|Acetyl-CoA pathway of CO2 fixation|One-carbon metabolism by tetrahydropterines|Serine-glyoxylate cycle: 2, 1
- Branched-Chain Amino Acid Biosynthesis: 2, 1
- Threonine and Homoserine Biosynthesis|Phenylalanine synthesis|Proline, 4-hydroxyproline uptake and utilization|Aminotransferases:Aromatic Pathway and More, A work in progress|Glutamine, Glutamate, Aspartate and Asparagine Biosynthesis: 2, 2
- Folate Biosynthesis|Folate Biosynthesis (Phoenix Copy)|5-FCL-like protein|One-carbon metabolism by tetrahydropterines|Serine-glyoxylate cycle: 2, 1
- NAD and NADP cofactor biosynthesis global|NAD regulation: 2, 2
- Peptidoglycan Biosynthesis|UDP-N-acetylmuramate from Fructose-6-phosphate Biosynthesis|Peptidoglycan Biosynthesis 2: 2, 2
- riboflavin to FAD|Riboflavin, FMN and FAD metabolism: 2, 1
- Polyprenyl Diphosphate Biosynthesis|Isoprenoid Biosynthesis: 2, 1
- Terminal cytochrome C oxidases|Terminal cytochrome C oxidases copy: 2, 2
- Glycerolipid and Glycerophospholipid Metabolism in Bacteria|Glutaredoxins|Glycerol and Glycerol-3-phosphate Uptake and Utilization: 2, 1
- Fatty Acid Biosynthesis FASII: 2, 3
- Fermentations: Lactate|Acetone Butanol Ethanol Synthesis|Glycerolipid and Glycerophospholipid Metabolism in Bacteria|Fermentations: Mixed acid: 2, 1
- De Novo Purine Biosynthesis|Purine conversions: 2, 1
- Pseudomonas quinolone signal PQS|Chorismate: Intermediate for synthesis of PAPA antibiotics, PABA, anthranilate, 3-hydroxyanthranilate and more.|Tryptophan synthesis: 2, 1
- Branched-Chain Amino Acid Biosynthesis|Acetoin, butanediol metabolism: 2, 2
- Dehydrogenase complexes|TCA Cycle: 2, 1
- pyrimidine conversions: 2, 2
- Deoxyribose and Deoxynucleoside Catabolism|Adenosyl nucleosidases|Purine conversions|pyrimidine conversions: 2, 1
- Archaeal lipids: 2, 1
- Dehydrogenase complexes|Protein degradation: 1, 5
- Glyoxylate bypass: 1, 1
- Menaquinone and Phylloquinone Biosynthesis|Siderophore enterobactin biosynthesis and ferric enterbactin transport: 1, 1
- Nonmevalonate Branch of Isoprenoid Biosynthesis|Pyridoxin (Vitamin B6) Biosynthesis|Isoprenoid Biosynthesis: 1, 1
- Dehydrogenase complexes|Glycolysis and Gluconeogenesis, including Archaeal enzymes|Glycolysis and Gluconeogenesis|Entner-Doudoroff Pathway|Serine-glyoxylate cycle: 1, 1
- Glycine and Serine Utilization|Serine Biosynthesis|Pyridoxin (Vitamin B6) Biosynthesis: 1, 1
- High affinity phosphate transporter and control of PHO regulon|P uptake (cyanobacteria)|Phosphate metabolism: 1, 7
- Peptidoglycan Biosynthesis|Type IV pilus|Peptidoglycan Biosynthesis 2: 1, 1
- Cysteine Biosynthesis: 1, 1
- Inositol catabolism|Isobutyryl-CoA to Propionyl-CoA Module|Branched chain amino acid degradation regulons|Valine degradation: 1, 1
- Glutamine, Glutamate, Aspartate and Asparagine Biosynthesis: 1, 1
- Peptidoglycan Biosynthesis|Poly-gamma-glutamate biosynthesis|Peptidoglycan Biosynthesis 2|Glutamine, Glutamate, Aspartate and Asparagine Biosynthesis: 1, 1
- De Novo Pyrimidine Synthesis: 1, 1
- L-rhamnose utilization: 1, 1
- Alanine biosynthesis|YgfZ|tRNA modification Bacteria|mcm5s2U biosynthesis in tRNA|Flavohaemoglobin|mnm5U34 biosynthesis bacteria|Fe-cluster assembly|tRNA modification yeast cytoplasmic|tRNA modification Archaea: 1, 1
- Histidine Biosynthesis|Tryptophan synthesis: 1, 1
- Hyperosmotic potassium uptake|Potassium homeostasis: 1, 2
- Photorespiration (oxidative C2 cycle)|Glyoxylate bypass|Glycolate, glyoxylate interconversions|Serine-glyoxylate cycle: 1, 1
- Archaeal lipids|Carotenoids|Polyprenyl Diphosphate Biosynthesis: 1, 1
- UDP-N-acetylmuramate from Fructose-6-phosphate Biosynthesis|Formaldehyde assimilation: Ribulose monophosphate pathway|Sialic Acid Metabolism: 1, 1
- Methylglyoxal Metabolism|Glutathione-regulated potassium-efflux system and associated functions|Cobalt-zinc-cadmium resistance|Glutathione: Non-redox reactions: 1, 1
- Alanine biosynthesis|Pyruvate Alanine Serine Interconversions: 1, 2
- Tryptophan synthesis: 1, 1
- Teichoic and lipoteichoic acids biosynthesis: 1, 1
- Proline, 4-hydroxyproline uptake and utilization|Respiratory dehydrogenases 1|Pyruvate Alanine Serine Interconversions: 1, 1
- Stringent Response, (p)ppGpp metabolism: 1, 1
- Methionine Biosynthesis|Carbon monoxide induced hydrogenase: 1, 1
- Common Pathway For Synthesis of Aromatic Compounds (DAHP synthase to chorismate)|Chorismate Synthesis|Quinate degradation: 1, 1
- Biogenesis of c-type cytochromes|YgfZ|TCA Cycle|Glyoxylate bypass|Homogentisate pathway of aromatic compound degradation|Glyoxylate Synthesis|Propionate-CoA to Succinate Module|Serine-glyoxylate cycle: 1, 1
- Proline, 4-hydroxyproline uptake and utilization: 1, 1
- Pyridoxin (Vitamin B6) Biosynthesis: 1, 2
- Phenylalanine and Tyrosine Branches from Chorismate: 1, 1
- De Novo Pyrimidine Synthesis|pyrimidine conversions: 1, 2
- Formate dehydrogenase|Formate hydrogenase|Bacterial cyanide production and tolerance mechanisms: 1, 1
- Dehydrogenase complexes|TCA Cycle|Pyruvate metabolism II: acetyl-CoA, acetogenesis from pyruvate: 1, 2
- Ribosome biogenesis bacterial|tRNA modification Bacteria|rRNA modification Bacteria: 1, 4
- Glycine reductase, sarcosine reductase and betaine reductase: 1, 2
- Common Pathway For Synthesis of Aromatic Compounds (DAHP synthase to chorismate)|Chorismate Synthesis|YgfZ: 1, 1
- Pyruvate metabolism I: anaplerotic reactions, PEP: 1, 1
- Threonine degradation|Proline, 4-hydroxyproline uptake and utilization|Arginine and Ornithine Degradation: 1, 1
- UDP-N-acetylmuramate from Fructose-6-phosphate Biosynthesis|Sialic Acid Metabolism: 1, 1
- Dehydrogenase complexes|Methionine Degradation|Pyruvate metabolism II: acetyl-CoA, acetogenesis from pyruvate: 1, 3
- Dehydrogenase complexes|Pyruvate metabolism II: acetyl-CoA, acetogenesis from pyruvate: 1, 1
- Peptidoglycan Biosynthesis|Methicillin resistance in Staphylococci|Peptidoglycan Biosynthesis 2: 1, 1
- Staphylococcal pathogenicity islands SaPI|Purine conversions: 1, 1
- F0F1-type ATP synthase: 1, 3
- De Novo Pyrimidine Synthesis|Allantoin degradation|YgfZ|Zinc regulated enzymes: 1, 2
- Inositol catabolism: 1, 1
- ECF class transporters|Biotin biosynthesis: 1, 1
- Transport of Manganese: 1, 1
- Glycine and Serine Utilization|Serine Biosynthesis|Glycine cleavage system|Serine-glyoxylate cycle|Glycine Biosynthesis|Folate Biosynthesis|Flavohaemoglobin|Photorespiration (oxidative C2 cycle)|Folate Biosynthesis (Phoenix Copy)|5-FCL-like protein: 1, 1
- Fatty Acid Biosynthesis FASII|Na+ translocating decarboxylases and related biotin-dependent enzymes: 1, 1
- Glyoxylate bypass|Glyoxylate Synthesis: 1, 1
- Menaquinone and Phylloquinone Biosynthesis|Muconate lactonizing enzyme family: 1, 3
- Histidine Degradation|Hydantoin metabolism: 1, 1
- De Novo Pyrimidine Synthesis|Macromolecular synthesis operon: 1, 3
- Glu-tRNA(Gln) transamidation|tRNA aminoacylation|Heme and Siroheme Biosynthesis: 1, 1
- Inorganic Sulfur Assimilation|Biogenesis of cytochrome c oxidases: 1, 1
- Photorespiration (oxidative C2 cycle)|2-phosphoglycolate salvage|Glycolate, glyoxylate interconversions: 1, 1
- Di-Inositol-Phosphate biosynthesis: 1, 1
- cAMP signaling in bacteria|Stringent Response, (p)ppGpp metabolism|Purine conversions: 1, 1
- Propionyl-CoA to Succinyl-CoA Module|Serine-glyoxylate cycle: 1, 1
- Ubiquinone Biosynthesis: 1, 1
- Histidine Biosynthesis|Purine conversions: 1, 1
- Anaerobic benzoate metabolism|Butanol Biosynthesis|Acetone Butanol Ethanol Synthesis|Acetyl-CoA fermentation to Butyrate|Polyhydroxybutyrate metabolism: 1, 1
- Glycolysis and Gluconeogenesis, including Archaeal enzymes|Threonine and Homoserine Biosynthesis|Entner-Doudoroff Pathway: 1, 1
- Glycolysis and Gluconeogenesis, including Archaeal enzymes|Pyruvate metabolism I: anaplerotic reactions, PEP|Glycolysis and Gluconeogenesis: 1, 1
- Glycerate metabolism|Glycolysis and Gluconeogenesis, including Archaeal enzymes|Pyruvate metabolism I: anaplerotic reactions, PEP|Glycolysis and Gluconeogenesis|Fermentations: Mixed acid|Entner-Doudoroff Pathway: 1, 1
- Glycine and Serine Utilization|Glycine cleavage system|Photorespiration (oxidative C2 cycle)|YgfZ: 1, 2
- Thioredoxin-disulfide reductase|Glycine reductase, sarcosine reductase and betaine reductase|pyrimidine conversions|Wyeosine-MimG Biosynthesis: 1, 1
- Polyamine Metabolism|Putrescine utilization pathways: 1, 5
- De Novo Purine Biosynthesis: 1, 1
- Biotin biosynthesis: 1, 1
- Thiamin biosynthesis: 1, 1
- Glycerate metabolism|Glycine and Serine Utilization|D-galactarate, D-glucarate and D-glycerate catabolism|Allantoin degradation|Photorespiration (oxidative C2 cycle)|Allantoin Utilization|Glycerolipid and Glycerophospholipid Metabolism in Bacteria|Serine-glyoxylate cycle: 1, 1
- Polyamine Metabolism|Arginine and Ornithine Degradation: 1, 1
- Nitrate and nitrite ammonification|trimethylamine N-oxide (TMAO) reductase: 1, 4
- Experimental tye|Heme and Siroheme Biosynthesis: 1, 1
- Glycolysis and Gluconeogenesis, including Archaeal enzymes|Calvin-Benson cycle|YgfZ|Glycolysis and Gluconeogenesis|Entner-Doudoroff Pathway: 1, 1
- Glycolysis and Gluconeogenesis, including Archaeal enzymes|Calvin-Benson cycle|MLST|Dihydroxyacetone kinases|Glycolysis and Gluconeogenesis: 1, 1
- Peptide methionine sulfoxide reductase: 1, 1
- NAD and NADP cofactor biosynthesis global: 1, 1
- Urea decomposition: 1, 1